Organism: Clostridium clostridioforme CM201
Category: Metabolite Pathway / Metabolic
Propagated by homology from SMP0000996

Description:
Leucine biosynthesis involves a five-step conversion process starting with a 3-methyl-2-oxovaleric acid interacting with acetyl-CoA and a water molecule through a 2-isopropylmalate synthase resulting in Coenzyme A, hydrogen Ion and 2-isopropylmalic acid. The latter compound reacts with isopropylmalate isomerase which dehydrates the compound resulting in a Isopropylmaleate. This compound reacts with water through a isopropylmalate isomerase resulting in 3-isopropylmalate. This compound interacts with a NAD-driven D-malate / 3-isopropylmalate dehydrogenase results in 2-isopropyl-3-oxosuccinate. This compound interacts spontaneously with hydrogen resulting in the release of carbon dioxide and ketoleucine. Ketoleucine interacts in a reversible reaction with L-glutamic acid through a branched-chain amino-acid aminotransferase resulting in Oxoglutaric acid and L-leucine. 2-isopropylmalate synthase and terminal transaminase TyrB can both be suppressed by leucine. 2-keto-isovalerate and tyrosine can both inhibit the TyrB, which lead to absence of IlvE activity. Without IlvE activity, 2-ketoisocaproate could not convert to leucine since branched-chain amino-acid aminotransferase (IlvE) is the only enzyme to facilitate the reaction.

Pathway: Secondary Metabolites: Leucine Biosynthesis (SMP0463356)